One subsystem of mbry_add_from_modelseed_5 (xinlia/BuildGEM), a genome-scale metabolic model of Methylocystis bryophila: 14 reactions.
The model file names no subsystems; reactions are grouped by the subsystem or pathway that their identifiers have in BiGG, VMH, KEGG or MetaCyc, so a group may be only a fragment of its pathway.

reaction | equation | compartment | EC | gene rule | PMID
5-methyltetrahydrofolate:NAD+ oxidoreductase | NAD + 5-Methyltetrahydrofolate => NADH + H+ + 5-10-Methylenetetrahydrofolate | cytosol | 1.5.1.20 | - | -
5,10-methylenetetrahydrofolate:NADP+ oxidoreductase | NADP + 5-10-Methylenetetrahydrofolate <=> NADPH + 5-10-Methenyltetrahydrofolate | cytosol | 1.5.1.5 | - | -
5,10-Methenyltetrahydrofolate 5-hydrolase(decyclizing) | H2O + 5-10-Methenyltetrahydrofolate <=> H+ + 10-Formyltetrahydrofolate | cytosol | 3.5.4.9 | - | -
10-Formyltetrahydrofolate:L-methionyl-tRNA N-formyltransferase | L-Methionyl-tRNA + 10-Formyltetrahydrofolate => N-Formylmethionyl-tRNA + H+ + Tetrahydrofolate | cytosol | 2.1.2.9 | - | -
rxn03005 | 2 H+ + Tetrahydrofolate + N-Formyl-GAR => 5-10-Methenyltetrahydrofolate + H2O + GAR | cytosol | 2.1.2.2 | - | -
S-Aminomethyldihydrolipoylprotein:(6S)-tetrahydrofolate aminomethyltransferase (ammonia-forming) | H2O + 5-10-Methenyltetrahydrofolate => H+ + 5-Formyltetrahydrofolate | cytosol | 2.1.2.10 | - | -
5-Formyltetrahydrofolate cyclo-ligase (ADP-forming) | 5-Formyltetrahydrofolate + ATP => ADP + Phosphate + 5-10-Methenyltetrahydrofolate | cytosol | 6.3.3.2 | - | -
5,6,7,8-Tetrahydrofolate:NAD+ oxidoreductase | NAD + Tetrahydrofolate <=> NADH + H+ + Dihydrofolate | cytosol | 1.5.1.3 | - | -
Dihydrofolate:NAD+ oxidoreductase | NAD + Dihydrofolate <=> Folate + NADH + H+ | cytosol | 1.5.1.3 | - | -
Dihydrofolate:NADP+ oxidoreductase | NADP + Dihydrofolate <=> NADPH + H+ + Folate | cytosol | 1.5.1.3 | - | -
5,6,7,8-tetrahydrofolate:NADP+ oxidoreductase | 2 NADPH + 2 H+ + Folate => 2 NADP + Tetrahydrofolate | cytosol | 1.5.1.3 | - | -
Formate:tetrahydrofolate ligase (ADP-forming) | ATP + Formate + Tetrahydrofolate => ADP + Phosphate + 10-Formyltetrahydrofolate | cytosol | 6.3.4.3 | - | -
5,6,7,8-Tetrahydrofolate:NAD+ oxidoreductase | 2 NAD + Tetrahydrofolate => 2 NADH + 2 H+ + Folate | cytosol | 1.5.1.3 | - | -
5,6,7,8-Tetrahydrofolate:NADP+ oxidoreductase | NADP + Tetrahydrofolate <=> NADPH + H+ + Dihydrofolate | cytosol | 1.5.1.3 | - | -

Subsystem: One carbon pool by folate